NparisiiERTm3 (maureencarey/paradigm): Transport
Organism: an organism or community that the file does not name
99 reactions and 11 genes.
The model file names no subsystems; reactions are grouped by the subsystem or pathway that their identifiers have in BiGG, VMH, KEGG or MetaCyc, so a group may be only a fragment of its pathway.

1. L-carnitine transport via ABC system (CRNabc)
   ATP [cytosol] + L-Carnitine [extracellular space] + H2O [cytosol] -> ADP [cytosol] + L-Carnitine [cytosol] + H+ [cytosol] + Phosphate [cytosol]
   Genes: NEQG_02078-t26_1-p1

2. Crotonobetaine transport in via ABC system (CTBTabc)
   ATP [cytosol] + Crotonobetaine [extracellular space] + H2O [cytosol] -> ADP [cytosol] + Crotonobetaine [cytosol] + H+ [cytosol] + Phosphate [cytosol]
   Genes: NEQG_02078-t26_1-p1

3. Proline betaine transport in via ABC system (PROLBabc), EC 3.6.3.32
   ATP [cytosol] + H2O [cytosol] + Proline betaine [extracellular space] -> ADP [cytosol] + H+ [cytosol] + Phosphate [cytosol] + Proline betaine [cytosol]
   Genes: NEQG_02078-t26_1-p1

4. Phosphate transport via ABC system (PIabc), EC 3.6.3.27
   ATP [cytosol] + H2O [cytosol] + Phosphate [extracellular space] -> ADP [cytosol] + H+ [cytosol] + 2 Phosphate [cytosol]
   Genes: NEQG_01823-t26_1-p1

5. Spermidine transport via ABC system (SPMDabc), EC 3.6.3.31
   ATP [cytosol] + H2O [cytosol] + Spermidine [extracellular space] -> ADP [cytosol] + H+ [cytosol] + Phosphate [cytosol] + Spermidine [cytosol]
   Genes: NEQG_01823-t26_1-p1

6. Putrescine transport via ABC system (PTRCabc), EC 3.6.3.31
   ATP [cytosol] + H2O [cytosol] + Putrescine [extracellular space] -> ADP [cytosol] + H+ [cytosol] + Phosphate [cytosol] + Putrescine [cytosol]
   Genes: NEQG_01823-t26_1-p1

7. Na+/K+ Exchanging ATPase (NaKt_1), EC 3.6.3.9
   ATP [cytosol] + H2O [cytosol] + Potassium [extracellular space] + Sodium [cytosol] -> ADP [cytosol] + H+ [cytosol] + Potassium [cytosol] + Sodium [extracellular space] + Phosphate [cytosol]
   Genes: NEQG_01874-t26_1-p1

8. Inositol transport in via ABC transport (INSTabc)
   ATP [cytosol] + H2O [cytosol] + Myo-Inositol [extracellular space] -> ADP [cytosol] + H+ [cytosol] + Myo-Inositol [cytosol] + Phosphate [cytosol]
   Genes: NEQG_01920-t26_1-p1

9. Arsenobetaine transport in via ABC system (ARSENBabc)
   ARSENOBETAINE C5H11AsO2 [extracellular space] + ATP [cytosol] + H2O [cytosol] -> ADP [cytosol] + ARSENOBETAINE C5H11AsO2 [cytosol] + H+ [cytosol] + Phosphate [cytosol]
   Genes: NEQG_02078-t26_1-p1

10. Calcium efflux  via ABC system (CA2abc1), EC 3.6.3.8
   ATP [cytosol] + Calcium [cytosol] + H2O [cytosol] -> ADP [cytosol] + Calcium [extracellular space] + H+ [cytosol] + Phosphate [cytosol]
   Genes: NEQG_01874-t26_1-p1

11. Gamma butyrobetaine transport in via ABC system (GBBTNabc)
   ATP [cytosol] + Gamma-butyrobetaine [extracellular space] + H2O [cytosol] -> ADP [cytosol] + Gamma-butyrobetaine [cytosol] + H+ [cytosol] + Phosphate [cytosol]
   Genes: NEQG_02078-t26_1-p1

12. Choline transport via ABC system (CHLabc)
   ATP [cytosol] + Choline [extracellular space] + H2O [cytosol] -> ADP [cytosol] + Choline [cytosol] + H+ [cytosol] + Phosphate [cytosol]
   Genes: NEQG_02078-t26_1-p1

13. Zinc transport via ABC system (ZNabc), EC 3.6.3.5
   ATP [cytosol] + H2O [cytosol] + Zinc [extracellular space] -> ADP [cytosol] + H+ [cytosol] + Phosphate [cytosol] + Zinc [cytosol]
   Genes: NEQG_01920-t26_1-p1 or NEQG_02078-t26_1-p1

14. Iron  III  dicitrate transport via ABC system (FEDCabc)
   ATP [cytosol] + 2 Citrate [extracellular space] + Iron (Fe3+) [extracellular space] + H2O [cytosol] -> ADP [cytosol] + 2 Citrate [cytosol] + Iron (Fe3+) [cytosol] + H+ [cytosol] + Phosphate [cytosol]
   Genes: NEQG_01920-t26_1-p1

15. Ecotine transport in via ABC system (ECTOINEabc)
   ATP [cytosol] + Ectoine [extracellular space] + H2O [cytosol] -> ADP [cytosol] + Ectoine [cytosol] + H+ [cytosol] + Phosphate [cytosol]
   Genes: NEQG_02078-t26_1-p1

16. Iron (II) transport via ABC system (FE2abc)
   ATP [cytosol] + Fe2+ [extracellular space] + H2O [cytosol] -> ADP [cytosol] + Fe2+ [cytosol] + H+ [cytosol] + Phosphate [cytosol]
   Genes: NEQG_01117-t26_1-p1

17. Glycine betaine transport via ABC system (GLYBabc)
   ATP [cytosol] + Glycine betaine [extracellular space] + H2O [cytosol] -> ADP [cytosol] + Glycine betaine [cytosol] + H+ [cytosol] + Phosphate [cytosol]
   Genes: NEQG_02078-t26_1-p1

18. Magnesium transport via ABC system (MG2abc), EC 3.6.3.2
   ATP [cytosol] + H2O [cytosol] + Magnesium [extracellular space] -> ADP [cytosol] + H+ [cytosol] + Magnesium [cytosol] + Phosphate [cytosol]
   Genes: NEQG_01614-t26_1-p1

19. Manganese transport via ABC system (MNabc), EC 3.6.3.35
   ATP [cytosol] + H2O [cytosol] + Manganese [extracellular space] -> ADP [cytosol] + H+ [cytosol] + Manganese [cytosol] + Phosphate [cytosol]
   Genes: NEQG_01920-t26_1-p1 or NEQG_02078-t26_1-p1

20. H+-exporting ATPase (ATPS1), EC 3.6.3.6
   ATP [cytosol] + H2O [cytosol] + H+ [cytosol] -> ADP [cytosol] + 2 H+ [extracellular space] + Phosphate [cytosol]
   Genes: NEQG_00862-t26_1-p1

21. Cadmium transport out via ABC system (CD2abc1), EC 3.6.3.3, 3.6.3.46
   ATP [cytosol] + Cadmium [cytosol] + H2O [cytosol] -> ADP [cytosol] + Cadmium [extracellular space] + H+ [cytosol] + Phosphate [cytosol]
   Genes: NEQG_00267-t26_1-p1

22. Choline sulfate transport in via ABC system (CHOLSabc_1)
   ATP [cytosol] + Choline sulfate [extracellular space] + H2O [cytosol] -> ADP [cytosol] + Choline sulfate [cytosol] + H+ [cytosol] + Phosphate [cytosol]
   Genes: NEQG_02078-t26_1-p1

23. L-glutamine transport via ABC system (GLNabc), EC 3.6.3.21
   ATP [cytosol] + L-Glutamine [extracellular space] + H2O [cytosol] -> ADP [cytosol] + L-Glutamine [cytosol] + H+ [cytosol] + Phosphate [cytosol]

24. Potassium ABC transporter (Kabc), EC 3.6.3.10, 3.6.3.12
   ATP [cytosol] + H2O [cytosol] + Potassium [extracellular space] -> ADP [cytosol] + H+ [cytosol] + Potassium [cytosol] + Phosphate [cytosol]

25. Sn-Glycerol 3-phosphate transport via ABC system (GLYC3Pabc), EC 3.6.3.20
   ATP [cytosol] + Glycerol 3-phosphate [extracellular space] + H2O [cytosol] -> ADP [cytosol] + Glycerol 3-phosphate [cytosol] + H+ [cytosol] + Phosphate [cytosol]

26. L-histidine transport via ABC system (HISabc), EC 3.6.3.21
   ATP [cytosol] + H2O [cytosol] + L-Histidine [extracellular space] -> ADP [cytosol] + H+ [cytosol] + L-Histidine [cytosol] + Phosphate [cytosol]

27. Iron (III) transport via ABC system (FE3abc), EC 3.6.3.30
   ATP [cytosol] + Iron (Fe3+) [extracellular space] + H2O [cytosol] -> ADP [cytosol] + Iron (Fe3+) [cytosol] + H+ [cytosol] + Phosphate [cytosol]

28. Nickel transport via ABC system (NIabc), EC 3.6.3.24
   ATP [cytosol] + H2O [cytosol] + Nickel [extracellular space] -> ADP [cytosol] + H+ [cytosol] + Nickel [cytosol] + Phosphate [cytosol]

29. L-isoleucine transport via ABC system (ILEabc)
   ATP [cytosol] + H2O [cytosol] + L-Isoleucine [extracellular space] -> ADP [cytosol] + H+ [cytosol] + L-Isoleucine [cytosol] + Phosphate [cytosol]

30. Manganese transport in via proton symport (MNt2)
   H+ [extracellular space] + Manganese [extracellular space] -> H+ [cytosol] + Manganese [cytosol]

31. Pyrophosphate energized proton pump (PPA_1), EC 3.6.1.1
   H2O [cytosol] + Diphosphate [cytosol] -> H+ [extracellular space] + 2 Phosphate [cytosol]

32. L glutamate transport via proton symport  reversible (GLUt2r)
   L-Glutamate [extracellular space] + H+ [extracellular space] -> L-Glutamate [cytosol] + H+ [cytosol]

33. Molybdate transport via ABC system (MOBDabc), EC 3.6.3.29
   ATP [cytosol] + H2O [cytosol] + Molybdate [extracellular space] -> ADP [cytosol] + H+ [cytosol] + Molybdate [cytosol] + Phosphate [cytosol]

34. L-valine transport via ABC system (VALabc)
   ATP [cytosol] + H2O [cytosol] + L-Valine [extracellular space] -> ADP [cytosol] + H+ [cytosol] + Phosphate [cytosol] + L-Valine [cytosol]

35. ATP synthase three protons for one ATP (ATPS3r)
   ADP [cytosol] + 3 H+ [extracellular space] + Phosphate [cytosol] -> ATP [cytosol] + H2O [cytosol] + 2 H+ [cytosol]

36. Sulfate transport via ABC system (SULabc), EC 3.6.3.25
   ATP [cytosol] + H2O [cytosol] + Sulfate [extracellular space] -> ADP [cytosol] + H+ [cytosol] + Phosphate [cytosol] + Sulfate [cytosol]

37. Thiosulfate transport via ABC system (TSULabc), EC 3.6.3.25
   ATP [cytosol] + H2O [cytosol] + Thiosulfate [extracellular space] -> ADP [cytosol] + H+ [cytosol] + Phosphate [cytosol] + Thiosulfate [cytosol]

38. L-leucine transport via ABC system (LEUabc)
   ATP [cytosol] + H2O [cytosol] + L-Leucine [extracellular space] -> ADP [cytosol] + H+ [cytosol] + L-Leucine [cytosol] + Phosphate [cytosol]

39. L aspartate reversible transport via proton symport (ASPt2r)
   L-Aspartate [extracellular space] + H+ [extracellular space] -> L-Aspartate [cytosol] + H+ [cytosol]

40. Phosphatidylglycerol transport via ABC system (n-C14:1, periplasm) (PG141abcppc)
   ATP [cytosol] + H2O [cytosol] + Phosphatidylglycerol (ditetradec-7-enoyl, n-C14:1) [cytosol] -> ADP [cytosol] + H+ [cytosol] + Phosphatidylglycerol (ditetradec-7-enoyl, n-C14:1) [extracellular space] + Phosphate [cytosol]
   Genes: NEQG_01228-t26_1-p1

41. Phosphatidylglycerol transport via ABC system (n-C18:0, periplasm) (PG180abcppc)
   ATP [cytosol] + H2O [cytosol] + Phosphatidylglycerol (dioctadecanoyl, n-C18:0) [cytosol] -> ADP [cytosol] + H+ [cytosol] + Phosphatidylglycerol (dioctadecanoyl, n-C18:0) [extracellular space] + Phosphate [cytosol]
   Genes: NEQG_01228-t26_1-p1

42. Phosphatidylglycerophosphate transport via ABC system (n-C14:0, periplasm) (PGP140abcppc)
   ATP [cytosol] + H2O [cytosol] + Phosphatidylglycerophosphate (ditetradecanoyl, n-C14:0) [cytosol] -> ADP [cytosol] + H+ [cytosol] + Phosphatidylglycerophosphate (ditetradecanoyl, n-C14:0) [extracellular space] + Phosphate [cytosol]
   Genes: NEQG_01228-t26_1-p1

43. Lipid (cold) A transport via ABC system (periplasm) (LIPACabcppc)
   ATP [cytosol] + H2O [cytosol] + Cold adapted KDO(2)-lipid (A) [cytosol] -> ADP [cytosol] + H+ [cytosol] + Cold adapted KDO(2)-lipid (A) [extracellular space] + Phosphate [cytosol]
   Genes: NEQG_01228-t26_1-p1

44. Lipid A transport via ABC system (periplasm) (LIPAabcppc)
   ATP [cytosol] + H2O [cytosol] + KDO(2)-lipid (A) [cytosol] -> ADP [cytosol] + H+ [cytosol] + KDO(2)-lipid (A) [extracellular space] + Phosphate [cytosol]
   Genes: NEQG_01228-t26_1-p1

45. Core oligosaccharide lipid A transport via ABC system (periplasm) (COLIPAabcppc)
   ATP [cytosol] + Core oligosaccharide lipid A [cytosol] + H2O [cytosol] -> ADP [cytosol] + Core oligosaccharide lipid A [extracellular space] + H+ [cytosol] + Phosphate [cytosol]
   Genes: NEQG_01228-t26_1-p1

46. Urea transport via ABC system (periplasm) (UREAabcppc)
   ATP [cytosol] + H2O [cytosol] + Urea [extracellular space] -> ADP [cytosol] + H+ [cytosol] + Phosphate [cytosol] + Urea [cytosol]
   Genes: NEQG_02078-t26_1-p1

47. Fatty-acid-CoA ligase (dodecanoate transport via vectoral Co-A coupling) (FACOAL120t2ppc)
   ATP [cytosol] + CoA [cytosol] + Dodecanoate (n-C12:0) [extracellular space] + H+ [extracellular space] -> AMP [cytosol] + Dodecanoyl-CoA (n-C12:0CoA) [cytosol] + H+ [cytosol] + Diphosphate [cytosol]
   Genes: NEQG_01943-t26_1-p1

48. Phosphatidate transport via ABC system (n-C14:1, periplasm) (PA141abcppc)
   ATP [cytosol] + H2O [cytosol] + 1,2-ditetradec-7-enoyl-sn-glycerol 3-phosphate [cytosol] -> ADP [cytosol] + H+ [cytosol] + 1,2-ditetradec-7-enoyl-sn-glycerol 3-phosphate [extracellular space] + Phosphate [cytosol]
   Genes: NEQG_01228-t26_1-p1

49. Fatty-acid-CoA ligase (octanoate transport via vectoral Co-A coupling) (FACOAL80t2ppc)
   ATP [cytosol] + CoA [cytosol] + H+ [extracellular space] + Octanoate (n-C8:0) [extracellular space] -> AMP [cytosol] + H+ [cytosol] + Octanoyl-CoA (n-C8:0CoA) [cytosol] + Diphosphate [cytosol]
   Genes: NEQG_01943-t26_1-p1

50. Sn-glycerol-3-phosphocholine transport via ABC system (periplasm) (G3PCabcppc)
   ATP [cytosol] + Sn-Glycero-3-phosphocholine [extracellular space] + H2O [cytosol] -> ADP [cytosol] + Sn-Glycero-3-phosphocholine [cytosol] + H+ [cytosol] + Phosphate [cytosol]
   Genes: NEQG_01920-t26_1-p1

51. Phosphatidate transport via ABC system (n-C14:0, periplasm) (PA140abcppc)
   ATP [cytosol] + H2O [cytosol] + 1,2-ditetradecanoyl-sn-glycerol 3-phosphate [cytosol] -> ADP [cytosol] + H+ [cytosol] + 1,2-ditetradecanoyl-sn-glycerol 3-phosphate [extracellular space] + Phosphate [cytosol]
   Genes: NEQG_01228-t26_1-p1

52. Phosphatidate transport via ABC system (n-C16:0, periplasm) (PA160abcppc)
   ATP [cytosol] + H2O [cytosol] + 1,2-dihexadecanoyl-sn-glycerol 3-phosphate [cytosol] -> ADP [cytosol] + H+ [cytosol] + 1,2-dihexadecanoyl-sn-glycerol 3-phosphate [extracellular space] + Phosphate [cytosol]
   Genes: NEQG_01228-t26_1-p1

53. Sn-glycerol-3-phosphoglycerol transport via ABC system (periplasm) (G3PGabcppc)
   ATP [cytosol] + Glycerophosphoglycerol [extracellular space] + H2O [cytosol] -> ADP [cytosol] + Glycerophosphoglycerol [cytosol] + H+ [cytosol] + Phosphate [cytosol]
   Genes: NEQG_01920-t26_1-p1

54. Glucosylglycerol ABC transporter (periplasm) (GLCGLYCabcpp_sync)
   ATP [cytosol] + 2-(beta-D-Glucosyl)-sn-glycerol [extracellular space] + H2O [cytosol] -> ADP [cytosol] + 2-(beta-D-Glucosyl)-sn-glycerol [cytosol] + H+ [cytosol] + Phosphate [cytosol]
   Genes: NEQG_01920-t26_1-p1

55. Phosphatidylethanolamine transport via ABC system (n-C14:0, periplasm) (PE140abcppc)
   ATP [cytosol] + H2O [cytosol] + Phosphatidylethanolamine (ditetradecanoyl, n-C14:0) [cytosol] -> ADP [cytosol] + H+ [cytosol] + Phosphatidylethanolamine (ditetradecanoyl, n-C14:0) [extracellular space] + Phosphate [cytosol]
   Genes: NEQG_01228-t26_1-p1

56. Phosphatidylethanolamine transport via ABC system (n-C16:0, periplasm) (PE160abcppc)
   ATP [cytosol] + H2O [cytosol] + Phosphatidylethanolamine (dihexadecanoyl, n-C16:0) [cytosol] -> ADP [cytosol] + H+ [cytosol] + Phosphatidylethanolamine (dihexadecanoyl, n-C16:0) [extracellular space] + Phosphate [cytosol]
   Genes: NEQG_01228-t26_1-p1

57. Phosphatidylethanolamine transport via ABC system (n-C16:1, periplasm) (PE161abcppc)
   ATP [cytosol] + H2O [cytosol] + Phosphatidylethanolamine (dihexadec-9enoyl, n-C16:1) [cytosol] -> ADP [cytosol] + H+ [cytosol] + Phosphatidylethanolamine (dihexadec-9enoyl, n-C16:1) [extracellular space] + Phosphate [cytosol]
   Genes: NEQG_01228-t26_1-p1

58. Phosphatidylglycerol transport via ABC system (n-C16:0, periplasm) (PG160abcppc)
   ATP [cytosol] + H2O [cytosol] + Phosphatidylglycerol (dihexadecanoyl, n-C16:0) [cytosol] -> ADP [cytosol] + H+ [cytosol] + Phosphatidylglycerol (dihexadecanoyl, n-C16:0) [extracellular space] + Phosphate [cytosol]
   Genes: NEQG_01228-t26_1-p1

59. Phosphatidylglycerol transport via ABC system (n-C12:0, periplasm) (PG120abcppc)
   ATP [cytosol] + H2O [cytosol] + Phosphatidylglycerol (didodecanoyl, n-C12:0) [cytosol] -> ADP [cytosol] + H+ [cytosol] + Phosphatidylglycerol (didodecanoyl, n-C12:0) [extracellular space] + Phosphate [cytosol]
   Genes: NEQG_01228-t26_1-p1

60. Phosphatidylglycerophosphate transport via ABC system (n-C12:0, periplasm) (PGP120abcppc)
   ATP [cytosol] + H2O [cytosol] + Phosphatidylglycerophosphate (didodecanoyl, n-C12:0) [cytosol] -> ADP [cytosol] + H+ [cytosol] + Phosphatidylglycerophosphate (didodecanoyl, n-C12:0) [extracellular space] + Phosphate [cytosol]
   Genes: NEQG_01228-t26_1-p1

61. Phosphatidylglycerol transport via ABC system (n-C14:0, periplasm) (PG140abcppc)
   ATP [cytosol] + H2O [cytosol] + Phosphatidylglycerol (ditetradecanoyl, n-C14:0) [cytosol] -> ADP [cytosol] + H+ [cytosol] + Phosphatidylglycerol (ditetradecanoyl, n-C14:0) [extracellular space] + Phosphate [cytosol]
   Genes: NEQG_01228-t26_1-p1

62. Phosphatidylglycerophosphate transport via ABC system (n-C14:1, periplasm) (PGP141abcppc)
   ATP [cytosol] + H2O [cytosol] + Phosphatidylglycerophosphate (ditetradec-7-enoyl, n-C14:1) [cytosol] -> ADP [cytosol] + H+ [cytosol] + Phosphatidylglycerophosphate (ditetradec-7-enoyl, n-C14:1) [extracellular space] + Phosphate [cytosol]
   Genes: NEQG_01228-t26_1-p1

63. Phosphatidylglycerol transport via ABC system (n-C18:1, periplasm) (PG181abcppc)
   ATP [cytosol] + H2O [cytosol] + Phosphatidylglycerol (dioctadec-11-enoyl, n-C18:1) [cytosol] -> ADP [cytosol] + H+ [cytosol] + Phosphatidylglycerol (dioctadec-11-enoyl, n-C18:1) [extracellular space] + Phosphate [cytosol]
   Genes: NEQG_01228-t26_1-p1

64. Phosphatidylglycerophosphate transport via ABC system (n-C16:1, periplasm) (PGP161abcppc)
   ATP [cytosol] + H2O [cytosol] + Phosphatidylglycerophosphate (dihexadec-9-enoyl, n-C16:1) [cytosol] -> ADP [cytosol] + H+ [cytosol] + Phosphatidylglycerophosphate (dihexadec-9-enoyl, n-C16:1) [extracellular space] + Phosphate [cytosol]
   Genes: NEQG_01228-t26_1-p1

65. Sn-glycerol-3-phosphoethanolamine transport via ABC system (periplasm) (G3PEabcppc)
   ATP [cytosol] + Sn-Glycero-3-phosphoethanolamine [extracellular space] + H2O [cytosol] -> ADP [cytosol] + Sn-Glycero-3-phosphoethanolamine [cytosol] + H+ [cytosol] + Phosphate [cytosol]
   Genes: NEQG_01920-t26_1-p1

66. Phosphatidylglycerophosphate transport via ABC system (n-C18:0, periplasm) (PGP180abcppc)
   ATP [cytosol] + H2O [cytosol] + Phosphatidylglycerophosphate (dioctadecanoyl, n-C18:0) [cytosol] -> ADP [cytosol] + H+ [cytosol] + Phosphatidylglycerophosphate (dioctadecanoyl, n-C18:0) [extracellular space] + Phosphate [cytosol]
   Genes: NEQG_01228-t26_1-p1

67. Phosphatidate transport via ABC system (n-C12:0, periplasm) (PA120abcppc)
   ATP [cytosol] + H2O [cytosol] + 1,2-didodecanoyl-sn-glycerol 3-phosphate [cytosol] -> ADP [cytosol] + H+ [cytosol] + 1,2-didodecanoyl-sn-glycerol 3-phosphate [extracellular space] + Phosphate [cytosol]
   Genes: NEQG_01228-t26_1-p1

68. Phosphatidate transport via ABC system (n-C16:1, periplasm) (PA161abcppc)
   ATP [cytosol] + H2O [cytosol] + 1,2-dihexadec-9-enoyl-sn-glycerol 3-phosphate [cytosol] -> ADP [cytosol] + H+ [cytosol] + 1,2-dihexadec-9-enoyl-sn-glycerol 3-phosphate [extracellular space] + Phosphate [cytosol]
   Genes: NEQG_01228-t26_1-p1

69. Phosphatidate transport via ABC system (n-C18:0, periplasm) (PA180abcppc)
   ATP [cytosol] + H2O [cytosol] + 1,2-dioctadecanoyl-sn-glycerol 3-phosphate [cytosol] -> ADP [cytosol] + H+ [cytosol] + 1,2-dioctadecanoyl-sn-glycerol 3-phosphate [extracellular space] + Phosphate [cytosol]
   Genes: NEQG_01228-t26_1-p1

70. Phosphatidate transport via ABC system (n-C18:1, periplasm) (PA181abcppc)
   ATP [cytosol] + H2O [cytosol] + 1,2-dioctadec-11-enoyl-sn-glycerol 3-phosphate [cytosol] -> ADP [cytosol] + H+ [cytosol] + 1,2-dioctadec-11-enoyl-sn-glycerol 3-phosphate [extracellular space] + Phosphate [cytosol]
   Genes: NEQG_01228-t26_1-p1

71. Phosphatidylethanolamine transport via ABC system (n-C14:1, periplasm) (PE141abcppc)
   ATP [cytosol] + H2O [cytosol] + Phosphatidylethanolamine (ditetradec-7-enoyl, n-C14:1) [cytosol] -> ADP [cytosol] + H+ [cytosol] + Phosphatidylethanolamine (ditetradec-7-enoyl, n-C14:1) [extracellular space] + Phosphate [cytosol]
   Genes: NEQG_01228-t26_1-p1

72. Phosphatidylglycerol transport via ABC system (n-C16:1, periplasm) (PG161abcppc)
   ATP [cytosol] + H2O [cytosol] + Phosphatidylglycerol (dihexadec-9-enoyl, n-C16:1) [cytosol] -> ADP [cytosol] + H+ [cytosol] + Phosphatidylglycerol (dihexadec-9-enoyl, n-C16:1) [extracellular space] + Phosphate [cytosol]
   Genes: NEQG_01228-t26_1-p1

73. Phosphatidylethanolamine transport via ABC system (n-C12:0, periplasm) (PE120abcppc)
   ATP [cytosol] + H2O [cytosol] + Phosphatidylethanolamine (didodecanoyl, n-C12:0) [cytosol] -> ADP [cytosol] + H+ [cytosol] + Phosphatidylethanolamine (didodecanoyl, n-C12:0) [extracellular space] + Phosphate [cytosol]
   Genes: NEQG_01228-t26_1-p1

74. Phosphatidylglycerophosphate transport via ABC system (n-C16:0, periplasm) (PGP160abcppc)
   ATP [cytosol] + H2O [cytosol] + Phosphatidylglycerophosphate (dihexadecanoyl, n-C16:0) [cytosol] -> ADP [cytosol] + H+ [cytosol] + Phosphatidylglycerophosphate (dihexadecanoyl, n-C16:0) [extracellular space] + Phosphate [cytosol]
   Genes: NEQG_01228-t26_1-p1

75. Phosphatidylethanolamine transport via ABC system (n-C18:0, periplasm) (PE180abcppc)
   ATP [cytosol] + H2O [cytosol] + Phosphatidylethanolamine (dioctadecanoyl, n-C18:0) [cytosol] -> ADP [cytosol] + H+ [cytosol] + Phosphatidylethanolamine (dioctadecanoyl, n-C18:0) [extracellular space] + Phosphate [cytosol]
   Genes: NEQG_01228-t26_1-p1

76. Phosphatidylglycerophosphate transport via ABC system (n-C18:1, periplasm) (PGP181abcppc)
   ATP [cytosol] + H2O [cytosol] + Phosphatidylglycerophosphate (dioctadec-11-enoyl, n-C18:1) [cytosol] -> ADP [cytosol] + H+ [cytosol] + Phosphatidylglycerophosphate (dioctadec-11-enoyl, n-C18:1) [extracellular space] + Phosphate [cytosol]
   Genes: NEQG_01228-t26_1-p1

77. Phosphatidylethanolamine transport via ABC system (n-C18:1, periplasm) (PE181abcppc)
   ATP [cytosol] + H2O [cytosol] + Phosphatidylethanolamine (dioctadec-11-enoyl, n-C18:1) [cytosol] -> ADP [cytosol] + H+ [cytosol] + Phosphatidylethanolamine (dioctadec-11-enoyl, n-C18:1) [extracellular space] + Phosphate [cytosol]
   Genes: NEQG_01228-t26_1-p1

78. Sn-Glycerol 2-phosphate transport via ABC system (periplasm) (GLYC2Pabcppc)
   ATP [cytosol] + Glycerol 2-phosphate [extracellular space] + H2O [cytosol] -> ADP [cytosol] + Glycerol 2-phosphate [cytosol] + H+ [cytosol] + Phosphate [cytosol]
   Genes: NEQG_01920-t26_1-p1

79. Fatty-acid-CoA ligase (decanoate transport via vectoral Co-A coupling) (FACOAL100t2ppc)
   ATP [cytosol] + CoA [cytosol] + Decanoate (n-C10:0) [extracellular space] + H+ [extracellular space] -> AMP [cytosol] + Decanoyl-CoA (n-C10:0CoA) [cytosol] + H+ [cytosol] + Diphosphate [cytosol]
   Genes: NEQG_01943-t26_1-p1

80. Fatty-acid-CoA ligase (hexadecenoate transport via vectoral Co-A coupling) (FACOAL161t2ppc)
   ATP [cytosol] + CoA [cytosol] + H+ [extracellular space] + Hexadecenoate (n-C16:1) [extracellular space] -> AMP [cytosol] + H+ [cytosol] + Hexadecenoyl-CoA (n-C16:1CoA) [cytosol] + Diphosphate [cytosol]
   Genes: NEQG_01943-t26_1-p1

81. Fatty-acid-CoA ligase (octadecanoate transport via vectoral Co-A coupling) (FACOAL180t2ppc)
   ATP [cytosol] + CoA [cytosol] + H+ [extracellular space] + Octadecanoate (n-C18:0) [extracellular space] -> AMP [cytosol] + H+ [cytosol] + Diphosphate [cytosol] + Stearoyl-CoA (n-C18:0CoA) [cytosol]
   Genes: NEQG_01943-t26_1-p1

82. Sn-glycerol-3-phosphoethanolamine transport via ABC system (periplasm) (G3PIabcppc)
   ATP [cytosol] + Sn-Glycero-3-phospho-1-inositol [extracellular space] + H2O [cytosol] -> ADP [cytosol] + Sn-Glycero-3-phospho-1-inositol [cytosol] + H+ [cytosol] + Phosphate [cytosol]
   Genes: NEQG_01920-t26_1-p1

83. Sn-glycerol-3-phosphoserine transport via ABC system (periplasm) (G3PSabcppc)
   ATP [cytosol] + Glycerophosphoserine [extracellular space] + H2O [cytosol] -> ADP [cytosol] + Glycerophosphoserine [cytosol] + H+ [cytosol] + Phosphate [cytosol]
   Genes: NEQG_01920-t26_1-p1

84. g3ps_t
   Glycerophosphoserine [extracellular space] <-> Glycerophosphoserine [cytosol]

85. Iron (III) transport via ABC system (GTP) (periplasm) (FE3Gabcppc)
   Iron (Fe3+) [extracellular space] + GTP [cytosol] + H2O [cytosol] -> Iron (Fe3+) [cytosol] + GDP [cytosol] + H+ [cytosol] + Phosphate [cytosol]
   Genes: NEQG_02270-t26_1-p1

86. Geobacter metallireucens modelified lipid A transport via ABC system (periplasm) (GM1LIPAabcppc)
   ATP [cytosol] + H2O [cytosol] + Heptosyl-glucosyl-heptosyl-heptosyl-kdo2-lipidA [cytosol] -> ADP [cytosol] + H+ [cytosol] + Heptosyl-glucosyl-heptosyl-heptosyl-kdo2-lipidA [extracellular space] + Phosphate [cytosol]
   Genes: NEQG_01228-t26_1-p1

87. Geobacter metallireucens modelified lipid A transport via ABC system (periplasm) (GM2LIPAabcppc)
   ATP [cytosol] + H2O [cytosol] + Heptosyl-glucosyl-heptosyl-heptosyl-kdo2-lipidA (glucosediamine) [cytosol] -> ADP [cytosol] + H+ [cytosol] + Heptosyl-glucosyl-heptosyl-heptosyl-kdo2-lipidA (glucosediamine) [extracellular space] + Phosphate [cytosol]
   Genes: NEQG_01228-t26_1-p1

88. KDO(2)-lipid IV A transport via ABC system (periplasm) (K2L4Aabcppc)
   ATP [cytosol] + H2O [cytosol] + KDO(2)-lipid IV(A) [cytosol] -> ADP [cytosol] + H+ [cytosol] + KDO(2)-lipid IV(A) [extracellular space] + Phosphate [cytosol]
   Genes: NEQG_01228-t26_1-p1

89. Fatty-acid-CoA ligase (tetradecanoate transport via vectoral Co-A coupling) (FACOAL140t2ppc)
   ATP [cytosol] + CoA [cytosol] + H+ [extracellular space] + Tetradecanoate (n-C14:0) [extracellular space] -> AMP [cytosol] + H+ [cytosol] + Diphosphate [cytosol] + Tetradecanoyl-CoA (n-C14:0CoA) [cytosol]
   Genes: NEQG_01943-t26_1-p1

90. Fatty-acid-CoA ligase (tetradecenoate transport via vectoral Co-A coupling) (FACOAL141t2ppc)
   ATP [cytosol] + CoA [cytosol] + H+ [extracellular space] + Tetradecenoate (n-C14:1) [extracellular space] -> AMP [cytosol] + H+ [cytosol] + Diphosphate [cytosol] + Tetradecenoyl-CoA (n-C14:1CoA) [cytosol]
   Genes: NEQG_01943-t26_1-p1

91. Fatty-acid-CoA ligase (hexadecanoate transport via vectoral Co-A coupling) (FACOAL160t2ppc)
   ATP [cytosol] + CoA [cytosol] + H+ [extracellular space] + Hexadecanoate (n-C16:0) [extracellular space] -> AMP [cytosol] + H+ [cytosol] + Palmitoyl-CoA (n-C16:0CoA) [cytosol] + Diphosphate [cytosol]
   Genes: NEQG_01943-t26_1-p1

92. Fatty-acid-CoA ligase (octadecenoate transport via vectoral Co-A coupling) (FACOAL181t2ppc)
   ATP [cytosol] + CoA [cytosol] + H+ [extracellular space] + Octadecenoate (n-C18:1) [extracellular space] -> AMP [cytosol] + H+ [cytosol] + Octadecenoyl-CoA (n-C18:1CoA) [cytosol] + Diphosphate [cytosol]
   Genes: NEQG_01943-t26_1-p1

93. Fatty-acid-CoA ligase (hexanoate transport via vectoral Co-A coupling) (FACOAL60t2ppc)
   ATP [cytosol] + CoA [cytosol] + H+ [extracellular space] + Hexanoate (n-C6:0) [extracellular space] -> AMP [cytosol] + H+ [cytosol] + Hexanoyl-CoA (n-C6:0CoA) [cytosol] + Diphosphate [cytosol]
   Genes: NEQG_01943-t26_1-p1

94. Protein_t
   protein [cytosol] -> protein [extracellular]

95. Facilitated diffusion (r0963)
   Folate [extracellular space] <-> Folate [cytosol]

96. Acetoin transport via ABC system (ACTNabc)
   R Acetoin [extracellular space] + ATP [cytosol] + H2O [cytosol] -> R Acetoin [cytosol] + ADP [cytosol] + H+ [cytosol] + Phosphate [cytosol]
   Genes: NEQG_01823-t26_1-p1

97. Acetoin efflux  via ABC system (ACTNabc1)
   R Acetoin [cytosol] + ATP [cytosol] + H2O [cytosol] -> R Acetoin [extracellular space] + ADP [cytosol] + H+ [cytosol] + Phosphate [cytosol]
   Genes: NEQG_01823-t26_1-p1

98. Copper export via ATPase (Cut1), EC 3.6.3.4
   ATP [cytosol] + Copper [cytosol] + H2O [cytosol] -> ADP [cytosol] + Copper [extracellular space] + H+ [cytosol] + Phosphate [cytosol]
   Genes: NEQG_01874-t26_1-p1

99. Copper transport via ABC system (Cuabc), EC 3.6.3.4
   ATP [cytosol] + Copper [extracellular space] + H2O [cytosol] -> ADP [cytosol] + Copper [cytosol] + H+ [cytosol] + Phosphate [cytosol]